Terpenoid backbone biosynthesis in Homo sapiens
Subsystem of Generic genome-scale metabolic model of Homo sapiens (jyryu3161/troppo), a genome-scale metabolic model of Homo sapiens. It holds 10 reactions and 8 genes.

1. HMR_1573, EC 2.3.3.10
   acetoacetyl-CoA + acetyl-CoA + H2O -> CoA + H+ + HMG-CoA  (mitochondria)
   Genes: HMGCS2
   Evidence: PMID 11479731, 11087424, 11108725, 1358203, 7893153

2. HMR_6901, EC 2.5.1.91
   farnesyl-PP + 7 isopentenyl-pPP -> all-trans-decaprenyl-diphosphate + 7 PPi  (cytosol)
   Genes: PDSS1 or PDSS2

3. HMR_6903, EC 2.5.1.39
   4-hydroxybenzoate + all-trans-decaprenyl-diphosphate -> 3-decaprenyl-4-hydroxybenzoate + PPi  (mitochondria)
   Genes: COQ2

4. HMR_6904, EC 1.14.13.-
   3-decaprenyl-4-hydroxybenzoate + H+ + NADPH + O2 -> 3,4-dihydroxy-5-all-trans-decaprenylbenzoate + H2O + NADP+  (mitochondria)
   Genes: COQ6

5. HMR_6905, EC 2.1.1.114
   3,4-dihydroxy-5-all-trans-decaprenylbenzoate + SAM -> 3-methoxy-4-hydroxy-5-all-trans-decaprenylbenzoate + H+ + SAH  (mitochondria)
   Genes: COQ3

6. HMR_6906, EC 4.1.1.-
   3-methoxy-4-hydroxy-5-all-trans-decaprenylbenzoate + H+ -> 2-methoxy-6-(all-trans-decaprenyl)phenol + CO2  (mitochondria)

7. HMR 6907, EC 1.14.13.-
   2-methoxy-6-(all-trans-decaprenyl)phenol + H+ + NADPH + O2 -> 2-methoxy-6-all trans-decaprenyl-2-methoxy-1,4-benzoquinol + H2O + NADP+  (mitochondria)
   Genes: COQ6

8. 2-Methoxy-6-Polyprenyl-1, 4-Benzoquinol Methylase, EC 2.1.1.201
   2-methoxy-6-all trans-decaprenyl-2-methoxy-1,4-benzoquinol + SAM -> 6-methoxy-3-methyl-2-all-trans-decaprenyl-1,4-benzoquinol + H+ + SAH  (mitochondria)
   Genes: COQ5

9. HMR 6909, EC 1.14.-.-
   6-methoxy-3-methyl-2-all-trans-decaprenyl-1,4-benzoquinol + H+ + NADPH + O2 -> 3-demethylubiquinol-10 + H2O + NADP+  (mitochondria)
   Genes: COQ7

10. 3-Demethylubiquinol 3-O-Methyltransferase, EC 2.1.1.64
   3-demethylubiquinol-10 + SAM -> H+ + SAH + ubiquinol  (mitochondria)
   Genes: COQ3

Genes: HMGCS2, PDSS1, PDSS2, COQ2, COQ6, COQ3, COQ5, COQ7